160490.10 (emmamglass/Bacterial_Pathogens_GENRE_Database): Streptomycin biosynthesis
Organism: Streptococcus pyogenes M1 GAS
7 reactions and 11 genes.
The model file names no subsystems; reactions are grouped by the subsystem or pathway that their identifiers have in BiGG, VMH, KEGG or MetaCyc, so a group may be only a fragment of its pathway.
The model names genes by KEGG entries, such as ljo:LJ_0195. These are probably homologs, not this organism's own genes.

reaction | equation | compartment | EC | gene rule | PMID
Hexokinase | ATP + D-Glucose <-> ADP + H+ + D-glucose-6-phosphate | cytosol | 2.7.1.1, 2.7.1.2 | ljo:LJ_0195 or spy:SPy_1529 or pnr:AT302_01195 or myl:C3E77_01360 or fmo:C4N19_01680 | -
Dttp:Alpha-D-Glucose-1-Phosphate Thymidylyltransferase | Glucose-1-phosphate + TTP <-> dTDPglucose + PPi | cytosol | 2.7.7.24 | spy:SPy_0933 | -
Dtdp-Glucose 4,6-Dehydratase | dTDPglucose -> H2O + dTDP-4-oxo-6-deoxy-D-glucose | cytosol | 4.2.1.46 | spy:SPy_0936 | -
dTDP-4-dehydro-6-deoxy-D-glucose 3,5-epimerase | dTDP-4-oxo-6-deoxy-D-glucose <-> dTDP-4-oxo-L-rhamnose | cytosol | 5.1.3.13 | spy:SPy_0935 | -
Dtdp-4-Dehydrorhamnose Reductase | NADPH + dTDP-4-oxo-L-rhamnose + H+ <-> NADP + dTDP-rhamnose | cytosol | 1.1.1.133 | spy:SPy_0784 | -
Myo-Inositol-1(Or 4)-Monophosphatase | Inositol 3-phosphate + H2O -> Phosphate + L-Inositol | cytosol | 3.1.3.25 | spy:SPy_1247 | -
myo-Inositol:NAD+ 2-oxidoreductase | L-Inositol + NAD <-> 2-Inosose + NADH + H+ | cytosol | 1.1.1.18 | mauu:NCTC10437_03750 | -